Path2Models BMID000000140933: Thiamine metabolism
Organism: Mycobacterium tuberculosis (strain F11)
11 reactions and 14 genes.
The model assigns no subsystems; reactions are grouped by the KEGG pathway of their KEGG reaction, so a group may be only a fragment of its pathway. Arrows are two-way because the pipeline did not curate directions.

- 2-iminoacetate <-> glycine in the intracellular. glycine oxidase (EC 1.4.3.19), encoded by TBFG_10420.
- L-cysteine zwitterion + [Enzyme]-cysteine <-> L-alanine zwitterion + [Enzyme]-S-sulfanylcysteine in the intracellular. L-cysteine:[ThiI] sulfurtransferase (EC 2.8.1.7), encoded by TBFG_11492 or TBFG_13041.
- 2-Methyl-4-amino-5-hydroxymethylpyrimidine diphosphate + ADP <-> ATP + 4-amino-2-methyl-5-phosphonatomethylpyrimidine(2-) in the intracellular. ATP:4-amino-2-methyl-5-phosphomethylpyrimidine phosphotransferase (EC 2.7.4.7), encoded by TBFG_10427 or MetaCyc_GH7I_431_MONOMER.
- H(+) + ADP + 4-amino-2-methyl-5-phosphonatomethylpyrimidine(2-) <-> ATP + 4-amino-5-hydroxymethyl-2-methylpyrimidine in the intracellular. ATP:4-amino-5-hydroxymethyl-2-methylpyrimidine 5-phosphotransferase (EC 2.7.1.49), encoded by TBFG_10427 or MetaCyc_GH7I_431_MONOMER.
- 4-amino-5-hydroxymethyl-2-methylpyrimidine <-> 5-amino-1-(5-phosphonato-D-ribosyl)imidazol-3-ium in the intracellular. R03472, encoded by TBFG_10428.
- H(+) + 2-Methyl-4-amino-5-hydroxymethylpyrimidine diphosphate + 4-methyl-5-(2-phosphonatooxyethyl)thiazole(2-) <-> diphosphate(3-) + thiamine(1+) monophosphate(2-) in the intracellular. 2-methyl-4-amino-5-hydroxymethylpyrimidine-diphosphate:4-methyl-5-(2-phosphoethyl)-thiazole 2-methyl-4-aminopyridine-5-methenyltransferase (EC 2.5.1.3), encoded by TBFG_10419 or MetaCyc_GH7I_423_MONOMER.
- ATP + thiamine(1+) monophosphate(2-) <-> ADP + Thiamine diphosphate in the intracellular. ATP:thiamin-phosphate phosphotransferase (EC 2.7.4.16), encoded by TBFG_12992 or MetaCyc_GH7I_3021_MONOMER.
- H2O + Thiamine diphosphate <-> H(+) + thiamine(1+) monophosphate(2-) + phosphate in the intracellular. Thiamin diphosphate phosphohydrolase (EC 3.6.1.15), encoded by TBFG_12992.
- H(+) + pyruvate + D-glyceraldehyde 3-phosphate <-> CO(2) + 1-deoxy-D-xylulose 5-phosphate(2-) in the intracellular. 1-Deoxy-D-xylulose-5-phosphate pyruvate-lyase (carboxylating) (EC 2.2.1.7), encoded by TBFG_12697 or TBFG_13415 or MetaCyc_GH7I_2726_MONOMER or MetaCyc_GH7I_3447_MONOMER.
- 2-(2-carboxy-4-methylthiazol-5-yl)ethyl phosphate <-> (R,Z)- 2-(2-carboxy-4-methylthiazol-5(2H)-ylidene)ethyl phosphate in the intracellular. 2-(2-carboxy-4-methylthiazol-5-yl)ethyl phosphate isomerase (EC 5.3.99.10), no gene assigned.
- H(+) + ADP + 4-methyl-5-(2-phosphonatooxyethyl)thiazole(2-) <-> ATP + 5-(2-hydroxyethyl)-4-methylthiazole in the intracellular. ATP:4-methyl-5-(2-hydroxyethyl)-thiazole 2-phosphotransferase (EC 2.7.1.50), encoded by MetaCyc_GH7I_423_MONOMER.

Genes: TBFG_12992, MetaCyc_GH7I_3021_MONOMER, TBFG_10420, TBFG_11492, TBFG_13041, TBFG_10428, TBFG_10427, MetaCyc_GH7I_431_MONOMER, TBFG_10419, MetaCyc_GH7I_423_MONOMER, TBFG_12697, TBFG_13415, MetaCyc_GH7I_2726_MONOMER, MetaCyc_GH7I_3447_MONOMER